Pathway: Folate biosynthesis - Staphylococcus aureus subsp. aureus TCH60
KEGG pathway suq00790
Organism: Staphylococcus aureus subsp. aureus TCH60 (Prokaryotes > Bacteria > Bacilli > Staphylococcus)
Genes are placed on KEGG's reference pathway by orthology. The organism may not use every step.
Class: Metabolism > Metabolism of cofactors and vitamins

Tetrahydrofolate biosynthesis, GTP => THF (module M00126, complete in this genome)
1. GTP => Formamidopyrimidine nucleoside triphosphate. GTP + H2O <=> Formamidopyrimidine nucleoside triphosphate (R00428, EC 3.5.4.16). Catalysed by GTP cyclohydrolase IB: HMPREF0772_12622.
2. Formamidopyrimidine nucleoside triphosphate => 2,5-Diaminopyrimidine nucleoside triphosphate. Formamidopyrimidine nucleoside triphosphate + H2O <=> 2,5-Diaminopyrimidine nucleoside triphosphate + Formate (R05046, EC 3.5.4.16). Catalysed by GTP cyclohydrolase IB: HMPREF0772_12622.
3. 2,5-Diaminopyrimidine nucleoside triphosphate <=> 2,5-Diamino-6-(5'-triphosphoryl-3',4'-trihydroxy-2'-oxopentyl)-amino-4-oxopyrimidine (R05048, EC 3.5.4.16). Catalysed by GTP cyclohydrolase IB: HMPREF0772_12622.
4. 2,5-Diamino-6-(5'-triphosphoryl-3',4'-trihydroxy-2'-oxopentyl)-amino-4-oxopyrimidine => 7,8-Dihydroneopterin 3'-triphosphate. 7,8-Dihydroneopterin 3'-triphosphate + H2O <=> 2,5-Diamino-6-(5'-triphosphoryl-3',4'-trihydroxy-2'-oxopentyl)-amino-4-oxopyrimidine (R04639, EC 3.5.4.16). Catalysed by GTP cyclohydrolase IB: HMPREF0772_12622.
5. 7,8-Dihydroneopterin 3'-triphosphate => Dihydroneopterin phosphate. Reaction R04638. No gene is listed for this step.
6. Dihydroneopterin phosphate => 7,8-Dihydroneopterin. Reaction R04621. No gene is listed for this step.
Alternative to steps 5-6: 7,8-Dihydroneopterin 3'-triphosphate => 7,8-Dihydroneopterin. 7,8-Dihydroneopterin 3'-triphosphate + 3 H2O <=> 7,8-Dihydroneopterin + 3 Orthophosphate (R04620, EC 3.1.3.1). Catalysed by alkaline phosphatase: HMPREF0772_10562.
7. 7,8-Dihydroneopterin => 6-(Hydroxymethyl)-7,8-dihydropterin. 7,8-Dihydroneopterin <=> Glycolaldehyde + 6-(Hydroxymethyl)-7,8-dihydropterin (R03504, EC 4.1.2.25). Catalysed by 7,8-dihydroneopterin aldolase/epimerase/oxygenase: folB (HMPREF0772_10003).
8. 6-(Hydroxymethyl)-7,8-dihydropterin => 6-Hydroxymethyl-7,8-dihydropterin diphosphate. ATP + 6-(Hydroxymethyl)-7,8-dihydropterin <=> AMP + 6-Hydroxymethyl-7,8-dihydropterin diphosphate (R03503, EC 2.7.6.3). Catalysed by 2-amino-4-hydroxy-6-hydroxymethyldihydropteridine diphosphokinase: folK (HMPREF0772_10002).
9. From the product of step 7: 6-(Hydroxymethyl)-7,8-dihydropterin => Dihydropteroate. 6-(Hydroxymethyl)-7,8-dihydropterin + 4-Aminobenzoate <=> Dihydropteroate + H2O (R03066, EC 2.5.1.15). Catalysed by dihydropteroate synthase: folP (HMPREF0772_10004).
10. From the product of step 8: 6-Hydroxymethyl-7,8-dihydropterin diphosphate => Dihydropteroate. 6-Hydroxymethyl-7,8-dihydropterin diphosphate + 4-Aminobenzoate <=> Diphosphate + Dihydropteroate (R03067, EC 2.5.1.15). Catalysed by dihydropteroate synthase: folP.
11. Dihydropteroate => Dihydrofolate. ATP + Dihydropteroate + L-Glutamate <=> ADP + Orthophosphate + Dihydrofolate (R02237, EC 6.3.2.12, 6.3.2.17). Catalysed by dihydrofolate synthase / folylpolyglutamate synthase: folC (HMPREF0772_11487).
12. Dihydrofolate <=> Tetrahydrofolate. Tetrahydrofolate + NAD+ <=> Dihydrofolate + NADH + H+ (R00936, EC 1.5.1.3). Catalysed by dihydrofolate reductase: folA (HMPREF0772_11780). Alternatively: Tetrahydrofolate + NADP+ <=> Dihydrofolate + NADPH + H+ (R00939, EC 1.5.1.3). Catalysed by dihydrofolate reductase: folA.

PreQ1 biosynthesis, GTP => 7-Aminomethyl-7-deazaguanine (module M00988, complete in this genome)
1. GTP => Formamidopyrimidine nucleoside triphosphate. Reaction R00428 (HMPREF0772_12622), as in step 1 of module M00126.
2. Formamidopyrimidine nucleoside triphosphate => 2,5-Diaminopyrimidine nucleoside triphosphate. Reaction R05046 (HMPREF0772_12622), as in step 2 of module M00126.
3. 2,5-Diaminopyrimidine nucleoside triphosphate => 2,5-Diamino-6-(5'-triphosphoryl-3',4'-trihydroxy-2'-oxopentyl)-amino-4-oxopyrimidine. Reaction R05048 (HMPREF0772_12622), as in step 3 of module M00126.
4. 2,5-Diamino-6-(5'-triphosphoryl-3',4'-trihydroxy-2'-oxopentyl)-amino-4-oxopyrimidine => 7,8-Dihydroneopterin 3'-triphosphate. Reaction R04639 (HMPREF0772_12622), as in step 4 of module M00126.
5. 7,8-Dihydroneopterin 3'-triphosphate => 6-Carboxy-5,6,7,8-tetrahydropterin. 7,8-Dihydroneopterin 3'-triphosphate + H2O <=> 6-Carboxy-5,6,7,8-tetrahydropterin + Acetaldehyde + Triphosphate (R09959, EC 4.1.2.50). Catalysed by 6-pyruvoyltetrahydropterin/6-carboxytetrahydropterin synthase: queD (HMPREF0772_12476).
6. 6-Carboxy-5,6,7,8-tetrahydropterin => 7-Carboxy-7-carbaguanine. 6-Carboxy-5,6,7,8-tetrahydropterin <=> 7-Carboxy-7-carbaguanine + Ammonia (R10002, EC 4.3.99.3). Catalysed by 7-carboxy-7-deazaguanine synthase: queE (HMPREF0772_12477).
7. 7-Carboxy-7-carbaguanine => 7-Cyano-7-carbaguanine. 2 ATP + Ammonia + 7-Carboxy-7-carbaguanine <=> 2 AMP + 2 Diphosphate + 7-Cyano-7-carbaguanine (R09978, EC 6.3.4.20). Catalysed by 7-cyano-7-deazaguanine synthase: HMPREF0772_12475.
8. 7-Cyano-7-carbaguanine => 7-Aminomethyl-7-carbaguanine. 7-Aminomethyl-7-carbaguanine + 2 NADP+ <=> 7-Cyano-7-carbaguanine + 2 NADPH + 2 H+ (R07605, EC 1.7.1.13). Catalysed by 7-cyano-7-deazaguanine reductase: queF (HMPREF0772_12457).

Molybdenum cofactor biosynthesis, GTP => molybdenum cofactor (module M00880, complete in this genome)
1. GTP => (8S)-3',8-Cyclo-7,8-dihydroguanosine 5'-triphosphate. GTP + S-Adenosyl-L-methionine + Reduced acceptor <=> (8S)-3',8-Cyclo-7,8-dihydroguanosine 5'-triphosphate + 5'-Deoxyadenosine + L-Methionine + Acceptor (R09394, EC 4.1.99.22). Catalysed by GTP 3',8-cyclase: moaA (HMPREF0772_10930).
2. (8S)-3',8-Cyclo-7,8-dihydroguanosine 5'-triphosphate => Precursor Z. (8S)-3',8-Cyclo-7,8-dihydroguanosine 5'-triphosphate + H2O <=> Precursor Z + Diphosphate (R11372, EC 4.6.1.17). Catalysed by cyclic pyranopterin monophosphate synthase: moaC (HMPREF0772_10924).
3. Precursor Z => Molybdopterin. Precursor Z + 2 Thiocarboxy-[sulfur-carrier protein] <=> Molybdopterin + 2 Sulfur-carrier protein (R09395, EC 2.8.1.12). Catalysed by molybdopterin synthase catalytic subunit: moaE (HMPREF0772_10927).
4. Molybdopterin => Adenylated molybdopterin. ATP + Molybdopterin <=> Diphosphate + Adenylated molybdopterin (R09726, EC 2.7.7.75). Catalysed by molybdopterin adenylyltransferase: HMPREF0772_10923.
5. Adenylated molybdopterin => Molybdoenzyme molybdenum cofactor. Adenylated molybdopterin + Molybdate <=> Molybdoenzyme molybdenum cofactor + AMP + H2O (R09735, EC 2.10.1.1). Catalysed by molybdopterin molybdotransferase: HMPREF0772_10925.

Further reactions
GTP => 2,5-Diamino-6-(5-phospho-D-ribosylamino)pyrimidin-4(3H)-one. GTP + 4 H2O <=> Formate + 2,5-Diamino-6-(5-phospho-D-ribosylamino)pyrimidin-4(3H)-one + 2 Orthophosphate (R00425, EC 3.5.4.25). Catalysed by 3,4-dihydroxy 2-butanone 4-phosphate synthase / GTP cyclohydrolase II: ribB (HMPREF0772_11385).
7,8-Dihydroneopterin 3'-triphosphate => 6-Pyruvoyltetrahydropterin. 7,8-Dihydroneopterin 3'-triphosphate <=> 6-Pyruvoyltetrahydropterin + Triphosphate (R04286, EC 4.2.3.12). Catalysed by 6-pyruvoyltetrahydropterin/6-carboxytetrahydropterin synthase: queD.
7,8-Dihydroneopterin => 7,8-Dihydroxanthopterin. 7,8-Dihydroneopterin + Oxygen <=> 7,8-Dihydroxanthopterin + Formate + Glycolaldehyde (R11037, EC 1.13.11.81). Catalysed by 7,8-dihydroneopterin aldolase/epimerase/oxygenase: folB.
7,8-Dihydroneopterin <=> 7,8-Dihydromonapterin (R11073, EC 5.1.99.8). Catalysed by 7,8-dihydroneopterin aldolase/epimerase/oxygenase: folB.
Dihydrofolate <=> Folate. Dihydrofolate + NAD+ <=> Folate + NADH + H+ (R02235, EC 1.5.1.3). Catalysed by dihydrofolate reductase: folA.
Folate => Tetrahydrofolate. Tetrahydrofolate + 2 NAD+ <=> Folate + 2 NADH + 2 H+ (R00937, EC 1.5.1.3). Catalysed by dihydrofolate reductase: folA.
Tetrahydrofolate <=> THF-L-glutamate. ATP + Tetrahydrofolate + L-Glutamate <=> ADP + Orthophosphate + THF-L-glutamate (R00942, EC 6.3.2.17). Catalysed by dihydrofolate synthase / folylpolyglutamate synthase: folC.
Folate => Tetrahydrofolate. Tetrahydrofolate + 2 NADP+ <=> Folate + 2 NADPH + 2 H+ (R00940, EC 1.5.1.3). Catalysed by dihydrofolate reductase: folA.
Dihydrofolate <=> Folate. Dihydrofolate + NADP+ <=> Folate + NADPH + H+ (R02236, EC 1.5.1.3). Catalysed by dihydrofolate reductase: folA.
7,8-Dihydrobiopterin => Tetrahydrobiopterin. Tetrahydrobiopterin + NADP+ <=> 7,8-Dihydrobiopterin + NADPH + H+ (R11765, EC 1.5.1.3). Catalysed by dihydrofolate reductase: folA.
Molybdoenzyme molybdenum cofactor => Guanylyl molybdenum cofactor. Molybdoenzyme molybdenum cofactor + GTP <=> Guanylyl molybdenum cofactor + Diphosphate (R11581, EC 2.7.7.77). Catalysed by molybdenum cofactor guanylyltransferase: mobA (HMPREF0772_10929).
Chorismate => 4-Amino-4-deoxychorismate. Chorismate + L-Glutamine <=> 4-Amino-4-deoxychorismate + L-Glutamate (R01716, EC 2.6.1.85). Catalysed by para-aminobenzoate synthetase component II: HMPREF0772_12474; para-aminobenzoate synthetase component I: HMPREF0772_12473.
4-Amino-4-deoxychorismate => 4-Aminobenzoate. 4-Amino-4-deoxychorismate <=> 4-Aminobenzoate + Pyruvate (R05553, EC 4.1.3.38). Catalysed by 4-amino-4-deoxychorismate lyase: HMPREF0772_12472.
THF-polyglutamate <=> THF-polyglutamate. ATP + THF-polyglutamate(n) + L-Glutamate <=> ADP + Orthophosphate + THF-polyglutamate(n+1) (R04241, EC 6.3.2.17). Catalysed by dihydrofolate synthase / folylpolyglutamate synthase: folC.

Modules complete in this genome
Tetrahydrofolate biosynthesis, GTP => THF (M00126)
Molybdenum cofactor biosynthesis, GTP => molybdenum cofactor (M00880)
PreQ1 biosynthesis, GTP => 7-Aminomethyl-7-deazaguanine (M00988)
